One subsystem of KBase model GCF_000012145.1, a genome-scale metabolic model of Rickettsia felis Marseille-URRWFXCal2: 28 reactions and 6 genes.
The model file names no subsystems; reactions are grouped by the subsystem or pathway that their identifiers have in BiGG, VMH, KEGG or MetaCyc, so a group may be only a fragment of its pathway.

1. biotin-carboxyl-carrier-protein:carbon-dioxide ligase (ADP-forming), EC 6.3.4.14
   ATP + H2CO3 + Holo-[carboxylase] <=> ADP + Phosphate + H+ + Carboxybiotin-carboxyl-carrier protein  (cytosol)
   Genes: RF_RS02275
   KEGG R04385

2. Dodecanoyl-[acyl-carrier protein]:malonyl-CoA C-acyltransferase(decarboxylating, oxoacyl- and enoyl-reducing), EC 1.3.1.9, 2.3.1.86
   NADH + 2 H+ + (2E)-Dodecenoyl-[acp] => NAD + Dodecanoyl-ACP  (cytosol)
   Genes: RF_RS03085
   KEGG R04724

3. dodecanoyl-[acyl-carrier-protein]:malonyl-[acyl-carrier-protein] C-acyltransferase (decarboxylating), EC 2.3.1.179, 2.3.1.180, 2.3.1.41
   Dodecanoyl-ACP + Malonyl-acyl-carrierprotein- => CO2 + 3-oxotetradecanoyl-acp + ACP  (cytosol)
   Genes: RF_RS06460 and RF_RS06520
   KEGG R04726

4. (3R)-3-Hydroxytetradecanoyl-[acyl-carrier-protein]:NADP+ oxidoreductase, EC 1.1.1.100, 2.3.1.85, 2.3.1.86
   NADP + HMA <=> NADPH + 3-oxotetradecanoyl-acp  (cytosol)
   Genes: RF_RS06450
   KEGG R04566

5. [Acyl-carrier-protein] acetyltransferase
   CoA + H+ + hexadecanoyl-acp <=> Palmitoyl-CoA + ACP  (cytosol)
   Genes: RF_RS00945

6. Malonyl-CoA:[acyl-carrier-protein] S-malonyltransferase, EC 2.3.1.39, 2.3.1.85, 2.3.1.86
   H+ + Malonyl-CoA + ACP <=> CoA + Malonyl-acyl-carrierprotein-  (cytosol)
   Genes: RF_RS00945
   KEGG R01626

7. butyryl-[acyl-carrier protein]:malonyl-[acyl-carrier-protein] C-acyltransferase (decarboxylating), EC 2.3.1.179, 2.3.1.180, 2.3.1.41
   Butyryl-ACP + Malonyl-acyl-carrierprotein- => CO2 + 3-Oxohexanoyl-[acp] + ACP  (cytosol)
   Genes: RF_RS06460 and RF_RS06520
   KEGG R04952

8. (3R)-3-Hydroxyhexanoyl-[acyl-carrier-protein]:NADP+ oxidoreductase, EC 1.1.1.100, 2.3.1.85, 2.3.1.86
   NADP + D-3-Hydroxyhexanoyl-[acp] <=> NADPH + 3-Oxohexanoyl-[acp]  (cytosol)
   Genes: RF_RS06450
   KEGG R04953

9. acetyl-CoA:[acyl-carrier-protein] S-acetyltransferase, EC 2.3.1.179, 2.3.1.180, 2.3.1.38
   Acetyl-CoA + ACP <=> CoA + Acetyl-ACP  (cytosol)
   Genes: RF_RS06460 and RF_RS06520
   KEGG R01624

10. Acyl-[acyl-carrier-protein]:malonyl-[acyl-carrier-protein] C-acyltransferase (decarboxylating), EC 2.3.1.179, 2.3.1.180, 2.3.1.41
   Malonyl-acyl-carrierprotein- + Acetyl-ACP => CO2 + Acetoacetyl-ACP + ACP  (cytosol)
   Genes: RF_RS06460 and RF_RS06520
   KEGG R04355

11. (3R)-3-Hydroxybutanoyl-[acyl-carrier protein]:NADP+ oxidoreductase, EC 1.1.1.100, 2.3.1.85, 2.3.1.86
   NADP + (R)-3-Hydroxybutanoyl-[acyl-carrier protein] <=> NADPH + Acetoacetyl-ACP  (cytosol)
   Genes: RF_RS06450
   KEGG R04533

12. fatty-acyl-ACP synthase (n-C14:0ACP), mitochondrial
   H2O + 2 NADP + CO2 + Myristoyl-ACP + ACP => 2 NADPH + 2 H+ + Dodecanoyl-ACP + Malonyl-acyl-carrierprotein-  (cytosol)

13. hexanoyl-[acyl-carrier protein]:malonyl-[acyl-carrier-protein] C-acyltransferase (decarboxylating), EC 2.3.1.179, 2.3.1.180, 2.3.1.41
   H+ + Hexanoyl-ACP + Malonyl-acyl-carrierprotein- => CO2 + 3-oxooctanoyl-acp + ACP  (cytosol)
   Genes: RF_RS06460 and RF_RS06520
   KEGG R04957

14. (3R)-3-Hydroxyoctanoyl-[acyl-carrier-protein]:NADP+ oxidoreductase, EC 1.1.1.100, 2.3.1.85, 2.3.1.86
   NADP + (R)-3-Hydroxyoctanoyl-[acyl-carrier protein] <=> NADPH + H+ + 3-oxooctanoyl-acp  (cytosol)
   Genes: RF_RS06450
   KEGG R04536

15. Decanoyl-[acyl-carrier protein]:malonyl-[acyl-carrier-protein] C-acyltransferase (decarboxylating), EC 2.3.1.179, 2.3.1.180, 2.3.1.41
   Decanoyl-ACP + Malonyl-acyl-carrierprotein- => CO2 + 3-oxododecanoyl-acp + ACP  (cytosol)
   Genes: RF_RS06460 and RF_RS06520
   KEGG R04963

16. (3R)-3-Hydroxydodecanoyl-[acyl-carrier-protein]:NADP+ oxidoreductase, EC 1.1.1.100, 2.3.1.85, 2.3.1.86
   NADP + D-3-Hydroxydodecanoyl-[acp] <=> NADPH + 3-oxododecanoyl-acp  (cytosol)
   Genes: RF_RS06450
   KEGG R04964

17. Tetradecanoyl-[acyl-carrier protein]:malonyl-[acyl-carrier-protein] C-acyltransferase (decarboxylating), EC 2.3.1.179, 2.3.1.180, 2.3.1.41
   Myristoyl-ACP + Malonyl-acyl-carrierprotein- => CO2 + 3-oxohexadecanoyl-acp + ACP  (cytosol)
   Genes: RF_RS06460 and RF_RS06520
   KEGG R04968

18. (3R)-3-Hydroxypalmitoyl-[acyl-carrier-protein]:NADP+ oxidoreductase, EC 1.1.1.100, 2.3.1.85, 2.3.1.86
   NADP + R-3-hydroxypalmitoyl-acyl-carrierprotein- <=> NADPH + 3-oxohexadecanoyl-acp  (cytosol)
   Genes: RF_RS06450
   KEGG R04543

19. Octanoyl-[acyl-carrier protein]:malonyl-[acyl-carrier-protein] C-acyltransferase (decarboxylating), EC 2.3.1.179, 2.3.1.180, 2.3.1.41
   Octanoyl-ACP + Malonyl-acyl-carrierprotein- => CO2 + 3-oxodecanoyl-acp + ACP  (cytosol)
   Genes: RF_RS06460 and RF_RS06520
   KEGG R04960

20. (3R)-3-Hydroxydecanoyl-[acyl-carrier-protein]:NADP+ oxidoreductase, EC 1.1.1.100, 2.3.1.85, 2.3.1.86
   NADP + (R)-3-Hydroxydecanoyl-[acyl-carrier protein] <=> NADPH + H+ + 3-oxodecanoyl-acp  (cytosol)
   Genes: RF_RS06450
   KEGG R04534

21. Decanoyl-[acyl-carrier protein]:malonyl-CoA C-acyltransferase(decarboxylating, oxoacyl- and enoyl-reducing), EC 1.3.1.9, 2.3.1.86
   NADH + 2 H+ + (2E)-Decenoyl-[acp] => NAD + Decanoyl-ACP  (cytosol)
   Genes: RF_RS03085
   KEGG R04961

22. Butyryl-[acyl-carrier protein]:malonyl-CoA C-acyltransferase(decarboxylating, oxoacyl- and enoyl-reducing), EC 1.3.1.9, 2.3.1.86
   NADH + 2 H+ + But-2-enoyl-[acyl-carrier protein] => NAD + Butyryl-ACP  (cytosol)
   Genes: RF_RS03085
   KEGG R04429

23. rxn07579, EC 1.3.1.-, 1.3.1.9
   NADH + H+ + (2E)-Octadecenoyl-[acp] <=> NAD + Stearoyl-[acyl-carrier protein]  (cytosol)
   Genes: RF_RS03085
   KEGG R07765

24. Octanoyl-[acyl-carrier protein]:malonyl-CoA C-acyltransferase(decarboxylating, oxoacyl- and enoyl-reducing), EC 1.3.1.9, 2.3.1.86
   NADH + H+ + (2E)-Octenoyl-[acp] => NAD + Octanoyl-ACP  (cytosol)
   Genes: RF_RS03085
   KEGG R04958

25. Hexadecanoyl-[acyl-carrier protein]:malonyl-CoA C-acyltransferase(decarboxylating, oxoacyl- and enoyl-reducing), EC 1.3.1.9, 2.3.1.86
   NADH + H+ + (2E)-Hexadecenoyl-[acp] => NAD + hexadecanoyl-acp  (cytosol)
   Genes: RF_RS03085
   KEGG R04969

26. Tetradecanoyl-[acyl-carrier protein]:malonyl-CoA C-acyltransferase(decarboxylating, oxoacyl- and enoyl-reducing), EC 1.3.1.9, 2.3.1.86
   NADH + 2 H+ + (2E)-Tetradecenoyl-[acp] => NAD + Myristoyl-ACP  (cytosol)
   Genes: RF_RS03085
   KEGG R04966

27. Hexanoyl-[acyl-carrier protein]:malonyl-CoA C-acyltransferase(decarboxylating, oxoacyl- and enoyl-reducing), EC 1.3.1.9, 2.3.1.86
   NADH + H+ + (2E)-Hexenoyl-[acp] => NAD + Hexanoyl-ACP  (cytosol)
   Genes: RF_RS03085
   KEGG R04955

28. Myristicoyl-CoA desaturase (n-C14:0CoA -> n-C14:1CoA)
   2 H2O + NADP + Tetradecenoyl-CoA => NADPH + O2 + 2 H+ + Myristoyl-CoA  (cytosol)

Genes: RF_RS06460, RF_RS06520, RF_RS02275, RF_RS03085, RF_RS00945, RF_RS06450

Subsystem: Fatty acid biosynthesis